One subsystem of bin28.mdl (vicru93/Community-scale-metabolic-modelling-in-AD), a genome-scale metabolic model of an organism or community that the file does not name: 17 reactions and 18 genes.
The model file names no subsystems; reactions are grouped by the subsystem or pathway that their identifiers have in BiGG, VMH, KEGG or MetaCyc, so a group may be only a fragment of its pathway.

1. Propanoyl-CoA:carbon-dioxide ligase (ADP-forming), EC 6.4.1.3
   ATP + Propionyl-CoA + H2CO3 -> ADP + Phosphate + H+ + D-methylmalonyl-CoA  (cytosol)
   Genes: bin28.fa_assembly.RAST.CDS.1027 and bin28.fa_assembly.RAST.CDS.705 and bin28.fa_assembly.RAST.CDS.1576
   Rhea 23723; KEGG R01859; MetaNetX MNXR103100

2. (S)-3-Hydroxy-3-methylglutaryl-CoA hydro-lyase (trans-3-methylglutaconyl-CoA-forming), EC 4.2.1.18
   HMG-CoA <-> H2O + 3-Methylglutaconyl-CoA  (cytosol)
   Genes: bin28.fa_assembly.RAST.CDS.470 and bin28.fa_assembly.RAST.CDS.470_mRNA
   Rhea 21539; KEGG R02085; MetaNetX MNXR107307

3. L-Isoleucine:2-oxoglutarate aminotransferase, EC 2.6.1.42
   2-Oxoglutarate + L-Isoleucine <-> L-Glutamate + 3MOP  (cytosol)
   Genes: bin28.fa_assembly.RAST.CDS.938_mRNA and bin28.fa_assembly.RAST.CDS.938
   Rhea 24804; KEGG R02199; MetaNetX MNXR96228

4. L-Valine:2-oxoglutarate aminotransferase, EC 2.6.1.6, 2.6.1.42
   2-Oxoglutarate + L-Valine <-> L-Glutamate + 3-Methyl-2-oxobutanoate  (cytosol)
   Genes: bin28.fa_assembly.RAST.CDS.938_mRNA and bin28.fa_assembly.RAST.CDS.938
   Rhea 24816; KEGG R01214; MetaNetX MNXR96230

5. L-Leucine:2-oxoglutarate aminotransferase, EC 2.6.1.6, 2.6.1.67, 2.6.1.42
   2-Oxoglutarate + L-Leucine <-> L-Glutamate + 4MOP  (cytosol)
   Genes: bin28.fa_assembly.RAST.CDS.938_mRNA and bin28.fa_assembly.RAST.CDS.938
   Rhea 18324; KEGG R01090; MetaNetX MNXR96229

6. rxn07432, EC 1.2.4.4
   TPP + H+ + 4MOP -> CO2 + 3-Methyl-1-hydroxybutyl-TPP  (cytosol)
   Genes: bin28.fa_assembly.RAST.CDS.1998
   KEGG R07601; MetaNetX MNXR142261, MNXR101698

7. rxn07433, EC 1.2.4.4
   Lipoamide + 3-Methyl-1-hydroxybutyl-TPP <-> TPP + S-(3-Methylbutanoyl)-dihydrolipoamide-E  (cytosol)
   Genes: bin28.fa_assembly.RAST.CDS.1998
   KEGG R07602; MetaNetX MNXR111209, MNXR142262

8. rxn07431, EC 1.2.4.4
   Lipoamide + 2-Methyl-1-hydroxypropyl-TPP <-> TPP + S-(2-Methylpropionyl)-dihydrolipoamide  (cytosol)
   Genes: bin28.fa_assembly.RAST.CDS.1998
   KEGG R07600; MetaNetX MNXR111208, MNXR142260

9. rxn07434, EC 1.2.4.4
   TPP + H+ + 3MOP -> CO2 + 2-Methyl-1-hydroxybutyl-TPP  (cytosol)
   Genes: bin28.fa_assembly.RAST.CDS.1998
   KEGG R07603; MetaNetX MNXR101697, MNXR142263

10. rxn07435, EC 1.2.4.4
   Lipoamide + 2-Methyl-1-hydroxybutyl-TPP <-> TPP + S-(2-Methylbutanoyl)-dihydrolipoamide-E  (cytosol)
   Genes: bin28.fa_assembly.RAST.CDS.1998
   KEGG R07604; MetaNetX MNXR111210, MNXR142264

11. rxn07430, EC 1.2.4.4
   TPP + H+ + 3-Methyl-2-oxobutanoate -> CO2 + 2-Methyl-1-hydroxypropyl-TPP  (cytosol)
   Genes: bin28.fa_assembly.RAST.CDS.1998
   KEGG R07599; MetaNetX MNXR101693, MNXR142259

12. (S)-3-Hydroxyisobutyryl-CoA hydro-lyase, EC 4.2.1.17
   H2O + Methacrylyl-CoA <-> (S)-3-Hydroxyisobutyryl-CoA  (cytosol)
   Genes: bin28.fa_assembly.RAST.CDS.1116 and bin28.fa_assembly.RAST.CDS.1116_mRNA
   KEGG R04224; MetaNetX MNXR138263

13. (R)-Methylmalonyl-CoA CoA-carbonylmutase, EC 5.4.99.2
   Succinyl-CoA -> L-methylmalonyl-CoA  (cytosol)
   Genes: bin28.fa_assembly.RAST.CDS.1175 and bin28.fa_assembly.RAST.CDS.1175_mRNA and bin28.fa_assembly.RAST.CDS.256
   Rhea 22891; KEGG R00833; MetaNetX MNXR101661

14. 3-Methylcrotonoyl-CoA:carbon-dioxide ligase (ADP-forming), EC 6.4.1.4
   ATP + H2CO3 + Dimethylacryloyl-CoA -> ADP + Phosphate + H+ + 3-Methylglutaconyl-CoA  (cytosol)
   Genes: bin28.fa_assembly.RAST.CDS.471 and bin28.fa_assembly.RAST.CDS.471_mRNA
   Rhea 13590, 13592; KEGG R04138; MetaNetX MNXR101411

15. acetyl-CoA:propanoyl-CoA 2-C-acetyltransferase, EC 2.3.1.9, 2.3.1.16
   Acetyl-CoA + Propionyl-CoA <-> CoA + 2-Methylacetoacetyl-CoA  (cytosol)
   Genes: bin28.fa_assembly.RAST.CDS.1611 and bin28.fa_assembly.RAST.CDS.1119 and bin28.fa_assembly.RAST.CDS.1119_mRNA
   Rhea 30722; KEGG R00927; MetaNetX MNXR95195

16. (2S,3S)-3-hydroxy-2-methylbutanoyl-CoA:NAD+ oxidoreductase, EC 1.1.1.35, 1.1.1.178
   NADH + H+ + 2-Methylacetoacetyl-CoA -> NAD + 2-methyl-3-hydroxy-butyryl-CoA  (cytosol)
   Rhea 13284; KEGG R04203; MetaNetX MNXR100550

17. (2S,3S)-3-Hydroxy-2-methylbutanoyl-CoA hydro-liase, EC 4.2.1.17
   2-methyl-3-hydroxy-butyryl-CoA <-> H2O + Tiglyl-CoA  (cytosol)
   Genes: bin28.fa_assembly.RAST.CDS.1116 and bin28.fa_assembly.RAST.CDS.1116_mRNA
   Rhea 31122; KEGG R04204; MetaNetX MNXR97894

Genes: bin28.fa_assembly.RAST.CDS.1998, bin28.fa_assembly.RAST.CDS.1027, bin28.fa_assembly.RAST.CDS.705, bin28.fa_assembly.RAST.CDS.1576, bin28.fa_assembly.RAST.CDS.470, bin28.fa_assembly.RAST.CDS.470_mRNA, bin28.fa_assembly.RAST.CDS.938_mRNA, bin28.fa_assembly.RAST.CDS.938, bin28.fa_assembly.RAST.CDS.1116, bin28.fa_assembly.RAST.CDS.1116_mRNA, bin28.fa_assembly.RAST.CDS.1175, bin28.fa_assembly.RAST.CDS.1175_mRNA, bin28.fa_assembly.RAST.CDS.256, bin28.fa_assembly.RAST.CDS.471, bin28.fa_assembly.RAST.CDS.471_mRNA, bin28.fa_assembly.RAST.CDS.1611, bin28.fa_assembly.RAST.CDS.1119, bin28.fa_assembly.RAST.CDS.1119_mRNA

Subsystem: Valine, leucine and isoleucine degradation